One subsystem of AGORA2 Pseudomonas stutzeri 28a24, a genome-scale metabolic model of Pseudomonas stutzeri 28a24, version 2.01: 131 reactions and 107 genes.
Reactions are grouped by the subsystem they have in other AGORA2 strains.

- ATP + H2O => ADP + H+ + phosphate in the cytoplasm. Demand for ATP, Cytosolic, no gene assigned.
- => DNA replication in the cytoplasm. DNA replication, encoded by Pseudomonas_stutzeri_28a24__.RAST.CDS.2 and Pseudomonas_stutzeri_28a24__.RAST.CDS.1305 and unknown gene and Pseudomonas_stutzeri_28a24__.RAST.CDS.1693 and Pseudomonas_stutzeri_28a24__.RAST.CDS.3782 and unknown gene and Pseudomonas_stutzeri_28a24__.RAST.CDS.1405 and Pseudomonas_stutzeri_28a24__.RAST.CDS.1 and Pseudomonas_stutzeri_28a24__.RAST.CDS.1725 and Pseudomonas_stutzeri_28a24__.RAST.CDS.688 and (Pseudomonas_stutzeri_28a24__.RAST.CDS.1764 or Pseudomonas_stutzeri_28a24__.RAST.CDS.3965) and Pseudomonas_stutzeri_28a24__.RAST.CDS.559 and Pseudomonas_stutzeri_28a24__.RAST.CDS.2522 and Pseudomonas_stutzeri_28a24__.RAST.CDS.197 and unknown gene and Pseudomonas_stutzeri_28a24__.RAST.CDS.4 and Pseudomonas_stutzeri_28a24__.RAST.CDS.2783 and Pseudomonas_stutzeri_28a24__.RAST.CDS.1762 and Pseudomonas_stutzeri_28a24__.RAST.CDS.2521 and Pseudomonas_stutzeri_28a24__.RAST.CDS.507 and Pseudomonas_stutzeri_28a24__.RAST.CDS.3817 and unknown gene and Pseudomonas_stutzeri_28a24__.RAST.CDS.3820.
- => Protein biosynthesis in the cytoplasm. Protein biosynthesis, encoded by Pseudomonas_stutzeri_28a24__.RAST.CDS.2618 and Pseudomonas_stutzeri_28a24__.RAST.CDS.660 and Pseudomonas_stutzeri_28a24__.RAST.CDS.674 and Pseudomonas_stutzeri_28a24__.RAST.CDS.665 and Pseudomonas_stutzeri_28a24__.RAST.CDS.791 and Pseudomonas_stutzeri_28a24__.RAST.CDS.658 and Pseudomonas_stutzeri_28a24__.RAST.CDS.653 and Pseudomonas_stutzeri_28a24__.RAST.CDS.3481 and Pseudomonas_stutzeri_28a24__.RAST.CDS.676 and Pseudomonas_stutzeri_28a24__.RAST.CDS.3117 and Pseudomonas_stutzeri_28a24__.RAST.CDS.4435 and Pseudomonas_stutzeri_28a24__.RAST.CDS.783 and Pseudomonas_stutzeri_28a24__.RAST.CDS.679 and Pseudomonas_stutzeri_28a24__.RAST.CDS.2623 and Pseudomonas_stutzeri_28a24__.RAST.CDS.788 and Pseudomonas_stutzeri_28a24__.RAST.CDS.1396 and Pseudomonas_stutzeri_28a24__.RAST.CDS.661 and Pseudomonas_stutzeri_28a24__.RAST.CDS.1447 and Pseudomonas_stutzeri_28a24__.RAST.CDS.675 and Pseudomonas_stutzeri_28a24__.RAST.CDS.680 and Pseudomonas_stutzeri_28a24__.RAST.CDS.650 and Pseudomonas_stutzeri_28a24__.RAST.CDS.506 and Pseudomonas_stutzeri_28a24__.RAST.CDS.3479 and Pseudomonas_stutzeri_28a24__.RAST.CDS.2619 and Pseudomonas_stutzeri_28a24__.RAST.CDS.1076 and Pseudomonas_stutzeri_28a24__.RAST.CDS.1289 and Pseudomonas_stutzeri_28a24__.RAST.CDS.657 and Pseudomonas_stutzeri_28a24__.RAST.CDS.669 and Pseudomonas_stutzeri_28a24__.RAST.CDS.684 and Pseudomonas_stutzeri_28a24__.RAST.CDS.4296 and Pseudomonas_stutzeri_28a24__.RAST.CDS.4295 and Pseudomonas_stutzeri_28a24__.RAST.CDS.671 and Pseudomonas_stutzeri_28a24__.RAST.CDS.666 and Pseudomonas_stutzeri_28a24__.RAST.CDS.29 and Pseudomonas_stutzeri_28a24__.RAST.CDS.648 and Pseudomonas_stutzeri_28a24__.RAST.CDS.1872 and Pseudomonas_stutzeri_28a24__.RAST.CDS.668 and Pseudomonas_stutzeri_28a24__.RAST.CDS.673 and unknown gene and Pseudomonas_stutzeri_28a24__.RAST.CDS.606 and Pseudomonas_stutzeri_28a24__.RAST.CDS.947 and Pseudomonas_stutzeri_28a24__.RAST.CDS.8 and (Pseudomonas_stutzeri_28a24__.RAST.CDS.3480 or Pseudomonas_stutzeri_28a24__.RAST.CDS.1935) and Pseudomonas_stutzeri_28a24__.RAST.CDS.682 and Pseudomonas_stutzeri_28a24__.RAST.CDS.1584 and Pseudomonas_stutzeri_28a24__.RAST.CDS.3780 and Pseudomonas_stutzeri_28a24__.RAST.CDS.2621 and Pseudomonas_stutzeri_28a24__.RAST.CDS.662 and Pseudomonas_stutzeri_28a24__.RAST.CDS.1534 and Pseudomonas_stutzeri_28a24__.RAST.CDS.1154 and (Pseudomonas_stutzeri_28a24__.RAST.CDS.3602 or Pseudomonas_stutzeri_28a24__.RAST.CDS.2523) and Pseudomonas_stutzeri_28a24__.RAST.CDS.560 and Pseudomonas_stutzeri_28a24__.RAST.CDS.3076 and Pseudomonas_stutzeri_28a24__.RAST.CDS.508 and Pseudomonas_stutzeri_28a24__.RAST.CDS.9 and Pseudomonas_stutzeri_28a24__.RAST.CDS.784 and Pseudomonas_stutzeri_28a24__.RAST.CDS.670 and unknown gene and Pseudomonas_stutzeri_28a24__.RAST.CDS.3631 and Pseudomonas_stutzeri_28a24__.RAST.CDS.681 and Pseudomonas_stutzeri_28a24__.RAST.CDS.649 and Pseudomonas_stutzeri_28a24__.RAST.CDS.2620 and Pseudomonas_stutzeri_28a24__.RAST.CDS.654 and Pseudomonas_stutzeri_28a24__.RAST.CDS.3634 and Pseudomonas_stutzeri_28a24__.RAST.CDS.1307 and Pseudomonas_stutzeri_28a24__.RAST.CDS.3633 and Pseudomonas_stutzeri_28a24__.RAST.CDS.664 and Pseudomonas_stutzeri_28a24__.RAST.CDS.2385 and Pseudomonas_stutzeri_28a24__.RAST.CDS.3433 and Pseudomonas_stutzeri_28a24__.RAST.CDS.663 and Pseudomonas_stutzeri_28a24__.RAST.CDS.3147 and Pseudomonas_stutzeri_28a24__.RAST.CDS.667 and Pseudomonas_stutzeri_28a24__.RAST.CDS.1073 and Pseudomonas_stutzeri_28a24__.RAST.CDS.677 and Pseudomonas_stutzeri_28a24__.RAST.CDS.659 and Pseudomonas_stutzeri_28a24__.RAST.CDS.672 and Pseudomonas_stutzeri_28a24__.RAST.CDS.3432.
- => RNA transcription in the cytoplasm. RNA transcription, encoded by unknown genes and Pseudomonas_stutzeri_28a24__.RAST.CDS.1126 and Pseudomonas_stutzeri_28a24__.RAST.CDS.652 and Pseudomonas_stutzeri_28a24__.RAST.CDS.1643 and Pseudomonas_stutzeri_28a24__.RAST.CDS.1075 and Pseudomonas_stutzeri_28a24__.RAST.CDS.558 and unknown gene and Pseudomonas_stutzeri_28a24__.RAST.CDS.651 and Pseudomonas_stutzeri_28a24__.RAST.CDS.943 and Pseudomonas_stutzeri_28a24__.RAST.CDS.565 and Pseudomonas_stutzeri_28a24__.RAST.CDS.683 and Pseudomonas_stutzeri_28a24__.RAST.CDS.4434.
Boundary reactions, cytoplasm, leaves the system: 4-Hydroxy-benzyl alcohol; 5-deoxyribose; 5-Methylthio-D-ribose.
Boundary reactions, extracellular, both ways: meso-2,6-Diaminoheptanedioate; 2-Hydroxyphenylacetate; Acetate; Acetoacetate; N-acetyl-D-glucosamine; Adenine; Adenosylcobalamin; 2-Oxoglutarate; L-alanine; L-alanyl-L-aspartate; L-alanyl-L-glutamine; L-alanyl-L-glutamate; L-alanylglycine; L-alanyl-L-histidine; L-alanyl-L-leucine; L-alanyl-L-threonine; Arbutin; L-arginine; L-aspartate; Butyrate; benzoate; Benzamide; calcium(2+); Cob(I)alamin; Cob(II)alamin; Cadmium; L-cysteinylglycine; Choline; Citrate; Chloride; Carbon dioxide; Co2+; cytosine; Cu2+; 3-(2,3-Dihydroxyphenyl)propanoate; 2-deoxy-D-ribose; Ethanolamine; Fe2+; Fe3+; Ferrichrome; D-Fructose; Fumarate; galactitol; D-Glucosamine; D-glucose; L-glutamate; Glycyl-L-asparagine; Glycyl-L-aspartate; glycine betaine; Glycerol; Glycerol 3-phosphate; Gly-Cys; Glycyl-L-glutamine; Glycyl-L-glutamate; Glycylleucine; Glycyl-L-methionine; Glycylphenylalanine; Glycylproline; Glycyl-L-tyrosine; proton; Water; Hexadecanoate (n-C16:0); Hg2+; L-histidine; Hypoxanthine; L-isoleucine; potassium; D-lactate; L-lactate; L-leucine; L-lysine; L-malate; Maltose; Maltohexaose; maltotriose; D-Mannose; D-Methionine; L-methionine; L-methionyl-L-alanine; L-methionine-R-sulfoxide; L-Methionine Sulfoxide; magnesium; Mn2+; D-Mannitol; Menaquinone 7; Sodium; Ammonium; NMN; Nitrite; Nitrate; O2; octadecanoate (n-C18:0); Ornithine; oxalate(2-); Lead; L-phenylalanine; Protoheme; hydrogenphosphate; Diphosphate; L-proline; Putrescine; Pyruvate; D-ribose; Riboflavin; Salicin; D-glucitol; L-serine; sulfate; Spermidine; starch, structure 1 (1,6-{7[1,4-Glc], 4[1,4-Glc]}); starch, structure 2 (1,6-{2[1,4-Glc], [1,4-Glc]}); Succinate; Sucrose; Thiamin; Trehalose; L-tryptophan; tetradecanoate (n-C14:0); L-tyrosine; uracil; Urea; L-valine; Xanthine; Zinc.
Boundary reactions, cytoplasm, both ways: Produced biomass.

Genes: Pseudomonas_stutzeri_28a24__.RAST.CDS.2, Pseudomonas_stutzeri_28a24__.RAST.CDS.1305, Pseudomonas_stutzeri_28a24__.RAST.CDS.1693, Pseudomonas_stutzeri_28a24__.RAST.CDS.3782, Pseudomonas_stutzeri_28a24__.RAST.CDS.1405, Pseudomonas_stutzeri_28a24__.RAST.CDS.1, Pseudomonas_stutzeri_28a24__.RAST.CDS.1725, Pseudomonas_stutzeri_28a24__.RAST.CDS.688, Pseudomonas_stutzeri_28a24__.RAST.CDS.1764, Pseudomonas_stutzeri_28a24__.RAST.CDS.3965, Pseudomonas_stutzeri_28a24__.RAST.CDS.559, Pseudomonas_stutzeri_28a24__.RAST.CDS.2522, Pseudomonas_stutzeri_28a24__.RAST.CDS.197, Pseudomonas_stutzeri_28a24__.RAST.CDS.4, Pseudomonas_stutzeri_28a24__.RAST.CDS.2783, Pseudomonas_stutzeri_28a24__.RAST.CDS.1762, Pseudomonas_stutzeri_28a24__.RAST.CDS.2521, Pseudomonas_stutzeri_28a24__.RAST.CDS.507, Pseudomonas_stutzeri_28a24__.RAST.CDS.3817, Pseudomonas_stutzeri_28a24__.RAST.CDS.3820, Pseudomonas_stutzeri_28a24__.RAST.CDS.2618, Pseudomonas_stutzeri_28a24__.RAST.CDS.660, Pseudomonas_stutzeri_28a24__.RAST.CDS.674, Pseudomonas_stutzeri_28a24__.RAST.CDS.665, Pseudomonas_stutzeri_28a24__.RAST.CDS.791, Pseudomonas_stutzeri_28a24__.RAST.CDS.658, Pseudomonas_stutzeri_28a24__.RAST.CDS.653, Pseudomonas_stutzeri_28a24__.RAST.CDS.3481, Pseudomonas_stutzeri_28a24__.RAST.CDS.676, Pseudomonas_stutzeri_28a24__.RAST.CDS.3117, Pseudomonas_stutzeri_28a24__.RAST.CDS.4435, Pseudomonas_stutzeri_28a24__.RAST.CDS.783, Pseudomonas_stutzeri_28a24__.RAST.CDS.679, Pseudomonas_stutzeri_28a24__.RAST.CDS.2623, Pseudomonas_stutzeri_28a24__.RAST.CDS.788, Pseudomonas_stutzeri_28a24__.RAST.CDS.1396, Pseudomonas_stutzeri_28a24__.RAST.CDS.661, Pseudomonas_stutzeri_28a24__.RAST.CDS.1447, Pseudomonas_stutzeri_28a24__.RAST.CDS.675, Pseudomonas_stutzeri_28a24__.RAST.CDS.680, Pseudomonas_stutzeri_28a24__.RAST.CDS.650, Pseudomonas_stutzeri_28a24__.RAST.CDS.506, Pseudomonas_stutzeri_28a24__.RAST.CDS.3479, Pseudomonas_stutzeri_28a24__.RAST.CDS.2619, Pseudomonas_stutzeri_28a24__.RAST.CDS.1076, Pseudomonas_stutzeri_28a24__.RAST.CDS.1289, Pseudomonas_stutzeri_28a24__.RAST.CDS.657, Pseudomonas_stutzeri_28a24__.RAST.CDS.669, Pseudomonas_stutzeri_28a24__.RAST.CDS.684, Pseudomonas_stutzeri_28a24__.RAST.CDS.4296, Pseudomonas_stutzeri_28a24__.RAST.CDS.4295, Pseudomonas_stutzeri_28a24__.RAST.CDS.671, Pseudomonas_stutzeri_28a24__.RAST.CDS.666, Pseudomonas_stutzeri_28a24__.RAST.CDS.29, Pseudomonas_stutzeri_28a24__.RAST.CDS.648, Pseudomonas_stutzeri_28a24__.RAST.CDS.1872, Pseudomonas_stutzeri_28a24__.RAST.CDS.668, Pseudomonas_stutzeri_28a24__.RAST.CDS.673, Pseudomonas_stutzeri_28a24__.RAST.CDS.606, Pseudomonas_stutzeri_28a24__.RAST.CDS.947, Pseudomonas_stutzeri_28a24__.RAST.CDS.8, Pseudomonas_stutzeri_28a24__.RAST.CDS.3480, Pseudomonas_stutzeri_28a24__.RAST.CDS.1935, Pseudomonas_stutzeri_28a24__.RAST.CDS.682, Pseudomonas_stutzeri_28a24__.RAST.CDS.1584, Pseudomonas_stutzeri_28a24__.RAST.CDS.3780, Pseudomonas_stutzeri_28a24__.RAST.CDS.2621, Pseudomonas_stutzeri_28a24__.RAST.CDS.662, Pseudomonas_stutzeri_28a24__.RAST.CDS.1534, Pseudomonas_stutzeri_28a24__.RAST.CDS.1154, Pseudomonas_stutzeri_28a24__.RAST.CDS.3602, Pseudomonas_stutzeri_28a24__.RAST.CDS.2523, Pseudomonas_stutzeri_28a24__.RAST.CDS.560, Pseudomonas_stutzeri_28a24__.RAST.CDS.3076, Pseudomonas_stutzeri_28a24__.RAST.CDS.508, Pseudomonas_stutzeri_28a24__.RAST.CDS.9, Pseudomonas_stutzeri_28a24__.RAST.CDS.784, Pseudomonas_stutzeri_28a24__.RAST.CDS.670, Pseudomonas_stutzeri_28a24__.RAST.CDS.3631, Pseudomonas_stutzeri_28a24__.RAST.CDS.681, Pseudomonas_stutzeri_28a24__.RAST.CDS.649, Pseudomonas_stutzeri_28a24__.RAST.CDS.2620, Pseudomonas_stutzeri_28a24__.RAST.CDS.654, Pseudomonas_stutzeri_28a24__.RAST.CDS.3634, Pseudomonas_stutzeri_28a24__.RAST.CDS.1307, Pseudomonas_stutzeri_28a24__.RAST.CDS.3633, Pseudomonas_stutzeri_28a24__.RAST.CDS.664, Pseudomonas_stutzeri_28a24__.RAST.CDS.2385, Pseudomonas_stutzeri_28a24__.RAST.CDS.3433, Pseudomonas_stutzeri_28a24__.RAST.CDS.663, Pseudomonas_stutzeri_28a24__.RAST.CDS.3147, Pseudomonas_stutzeri_28a24__.RAST.CDS.667, Pseudomonas_stutzeri_28a24__.RAST.CDS.1073, Pseudomonas_stutzeri_28a24__.RAST.CDS.677, Pseudomonas_stutzeri_28a24__.RAST.CDS.659, Pseudomonas_stutzeri_28a24__.RAST.CDS.672, Pseudomonas_stutzeri_28a24__.RAST.CDS.3432, Pseudomonas_stutzeri_28a24__.RAST.CDS.1126, Pseudomonas_stutzeri_28a24__.RAST.CDS.652, Pseudomonas_stutzeri_28a24__.RAST.CDS.1643, Pseudomonas_stutzeri_28a24__.RAST.CDS.1075, Pseudomonas_stutzeri_28a24__.RAST.CDS.558, Pseudomonas_stutzeri_28a24__.RAST.CDS.651, Pseudomonas_stutzeri_28a24__.RAST.CDS.943, Pseudomonas_stutzeri_28a24__.RAST.CDS.565, Pseudomonas_stutzeri_28a24__.RAST.CDS.683, Pseudomonas_stutzeri_28a24__.RAST.CDS.4434

Subsystem: Exchange/demand reaction